Lactobacillus johnsonii strain UBA1158 (Tjmoutinho/Lactobacillus): Pantothenate and CoA biosynthesis
Organism: Lactobacillus johnsonii
9 reactions and 4 genes.
The model file names no subsystems; reactions are grouped by the subsystem or pathway that their identifiers have in BiGG, VMH, KEGG or MetaCyc, so a group may be only a fragment of its pathway.

1. ATP:pantothenate 4'-phosphotransferase (rxn12510_c), EC 2.7.1.33
   ATP + PAN ⇌ ADP + H+ + 4-phosphopantothenate  (cytosol)
   Genes: 33959_._341_._peg_._1196 or 33959_._341_._peg_._1196

2. (R)-4'-Phosphopantothenate:L-cysteine ligase (rxn09177_c), EC 6.3.2.5
   CTP + L-Cysteine + 4-phosphopantothenate → PPi + CMP + 2 H+ + (R)-4'-Phosphopantothenoyl-L-cysteine  (cytosol)
   Genes: 33959_._341_._peg_._999

3. ATP:pantothenate 4'-phosphotransferase (rxn03047_c), EC 2.7.1.33
   ATP + N-Pantothenoylcysteine ⇌ ADP + H+ + (R)-4'-Phosphopantothenoyl-L-cysteine  (cytosol)
   Genes: 33959_._341_._peg_._1196

4. N-[(R)-4'-Phosphopantothenoyl]-L-cysteine carboxy-lyase (rxn02341_c), EC 4.1.1.36
   H+ + (R)-4'-Phosphopantothenoyl-L-cysteine → CO2 + Phosphopantetheine  (cytosol)
   Genes: 33959_._341_._peg_._999 and 33959_._341_._peg_._999

5. ATP:pantetheine-4'-phosphate adenylyltransferase (rxn02175_c), EC 2.7.7.3
   ATP + Phosphopantetheine ⇌ PPi + Dephospho-CoA  (cytosol)
   Genes: 33959_._341_._peg_._702

6. ATP:dephospho-CoA 3'-phosphotransferase (rxn00100_c), EC 2.7.1.24
   ATP + Dephospho-CoA → ADP + CoA + H+  (cytosol)
   Genes: 33959_._341_._peg_._787

7. ATP:pantothenate 4'-phosphotransferase (rxn02128_c), EC 2.7.1.33, 2.7.1.34
   ATP + Pantetheine ⇌ ADP + H+ + Phosphopantetheine  (cytosol)
   Genes: 33959_._341_._peg_._1196

8. (R)-4'-Phosphopantothenate:L-cysteine ligase (rxn12512_c), EC 6.3.2.5, 6.3.2.51
   ATP + L-Cysteine + 4-phosphopantothenate → PPi + AMP + 2 H+ + (R)-4'-Phosphopantothenoyl-L-cysteine  (cytosol)
   Genes: 33959_._341_._peg_._999

9. CoA:apo-[acyl-carrier-protein] pantetheinephosphotransferase (rxn06023_c), EC 2.7.8.-, 2.7.8.7
   CoA + apo-ACP → Adenosine 3-5-bisphosphate + ACP  (cytosol)

Genes: 33959_._341_._peg_._999, 33959_._341_._peg_._787, 33959_._341_._peg_._702, 33959_._341_._peg_._1196